KBase model GCF_000186345.1: Reactions with no subsystem (part 2 of 2)
Organism: Isosphaera pallida ATCC 43644
200 reactions and 198 genes.

reaction | equation | compartment | EC | gene rule | PMID
10-methyl-trans-dodec-2-enoyl-ACP:NAD+ oxidoreductase (A-specific) | NADH + H+ + 10-methyl-trans-dodec-2-enoyl-ACP -> NAD + 10-methyl-dodecanoyl-ACP | cytosol | 1.3.1.0 | ISOP_RS12735 | -
10-methyl-dodecanoyl-ACP:malonyl-[acyl-carrier-protein] C-acyltransferase (decarboxylating) | Malonyl-acyl-carrierprotein- + 10-methyl-dodecanoyl-ACP -> CO2 + ACP + 12-methyl-3-oxo-tetra-decanoyl-ACP | cytosol | 2.3.1.0 | ISOP_RS02780 and ISOP_RS05990 and ISOP_RS06585 and ISOP_RS10595 and ISOP_RS02775 and ISOP_RS05025 and ISOP_RS01770 and ISOP_RS06580 | -
12-methyl-3-oxo-tetra-decanoyl-ACP:NADP+ oxidoreductase | NADPH + H+ + 12-methyl-3-oxo-tetra-decanoyl-ACP <-> NADP + 12-methyl-3-hydroxy-tetra-decanoyl-ACP | cytosol | 1.1.1.0 | ISOP_RS17930 and ISOP_RS07665 and ISOP_RS02400 and ISOP_RS15910 and ISOP_RS10925 and ISOP_RS10350 and ISOP_RS20725 | -
12-methyl-3-hydroxy-tetra-decanoyl-ACP hydro-lyase | 12-methyl-3-hydroxy-tetra-decanoyl-ACP -> H2O + 12-methyl-trans-tetra-dec-2-enoyl-ACP | cytosol | 4.2.1.0 | - | -
12-methyl-trans-tetra-dec-2-enoyl-ACP:NAD+ oxidoreductase (A-specific) | NADH + H+ + 12-methyl-trans-tetra-dec-2-enoyl-ACP -> NAD + 12-methyl-tetra-decanoyl-ACP | cytosol | 1.3.1.0 | ISOP_RS12735 | -
12-methyl-tetra-decanoyl-ACP:malonyl-[acyl-carrier-protein] C-acyltransferase (decarboxylating) | Malonyl-acyl-carrierprotein- + 12-methyl-tetra-decanoyl-ACP -> CO2 + ACP + 14-methyl-3-oxo-hexa-decanoyl-ACP | cytosol | 2.3.1.0 | ISOP_RS02780 and ISOP_RS05990 and ISOP_RS05025 and ISOP_RS02775 and ISOP_RS10595 and ISOP_RS06585 and ISOP_RS01770 and ISOP_RS06580 | -
14-methyl-3-oxo-hexa-decanoyl-ACP:NADP+ oxidoreductase | NADPH + H+ + 14-methyl-3-oxo-hexa-decanoyl-ACP <-> NADP + 14-methyl-3-hydroxy-hexa-decanoyl-ACP | cytosol | 1.1.1.0 | ISOP_RS17930 and ISOP_RS07665 and ISOP_RS02400 and ISOP_RS15910 and ISOP_RS10925 and ISOP_RS10350 and ISOP_RS20725 | -
14-methyl-3-hydroxy-hexa-decanoyl-ACP hydro-lyase | 14-methyl-3-hydroxy-hexa-decanoyl-ACP -> H2O + 14-methyl-trans-hexa-dec-2-enoyl-ACP | cytosol | 4.2.1.0 | - | -
14-methyl-trans-hexa-dec-2-enoyl-ACP:NAD+ oxidoreductase (A-specific) | NADH + H+ + 14-methyl-trans-hexa-dec-2-enoyl-ACP -> NAD + 14-methyl-hexa-decanoyl-ACP | cytosol | 1.3.1.0 | ISOP_RS12735 | -
anteisoheptadecanoyl-lipoteichoic acid synthesis (n=24), linked, N-acetylglucosamine substituted | 24 UDP-N-acetylglucosamine + Anteisoheptadecanoyllipoteichoic acid (n=24), linked, unsubstituted <-> 24 UDP + Anteisoheptadecanoyllipoteichoic acid (n=24), linked, N-acetyl-D-glucosamine | cytosol | 2.7.8.- | ISOP_RS16225 and ISOP_RS16520 | -
citrate hydroxymutase | Citrate <-> Isocitrate | cytosol | 4.2.1.3 | ISOP_RS04455 | -
DNA replication | -> DNA replication | cytosol | - | ISOP_RS05795 and ISOP_RS11535 and ISOP_RS16210 and ISOP_RS00005 and ISOP_RS04810 and ISOP_RS14395 and ISOP_RS08840 and ISOP_RS15290 and ISOP_RS07050 and ISOP_RS22000 and ISOP_RS06630 and ISOP_RS13655 and ISOP_RS17455 and ISOP_RS15435 and ISOP_RS09250 and ISOP_RS06170 and ISOP_RS21360 | -
rxn12008 | Isopentenyldiphosphate + all-trans-Heptaprenyl diphosphate -> PPi + H+ + Farnesylfarnesylgeraniol | cytosol | 2.5.1.- | ISOP_RS01460 | -
aminopeptidase | H2O + gly-asp-L <-> Glycine + L-Aspartate | cytosol | 3.4.13.18 | ISOP_RS11125 or ISOP_RS14655 or (ISOP_RS11655 and ISOP_RS01745 and ISOP_RS05395) | -
Gly-Phe aminopeptidase | H2O + Gly-Phe <-> Glycine + L-Phenylalanine | cytosol | 3.4.11.2 | ISOP_RS11125 or ISOP_RS14655 or (ISOP_RS11655 and ISOP_RS01745 and ISOP_RS05395) | -
aminopeptidase | H2O + L-alanylglycine <-> Glycine + L-Alanine | cytosol | 3.4.13.18 | ISOP_RS11125 or ISOP_RS14655 or (ISOP_RS11655 and ISOP_RS01745 and ISOP_RS05395) | -
Gly-Try aminopeptidase | H2O + Gly-Tyr <-> Glycine + L-Tyrosine | cytosol | 3.4.11.2 | ISOP_RS11125 or ISOP_RS14655 or (ISOP_RS11655 and ISOP_RS01745 and ISOP_RS05395) | -
aminopeptidase | H2O + Gly-Gln <-> Glycine + L-Glutamine | cytosol | 3.4.13.18 | ISOP_RS11125 or ISOP_RS14655 or (ISOP_RS11655 and ISOP_RS01745 and ISOP_RS05395) | -
Gly-Cys aminopeptidase | H2O + Gly-Cys <-> Glycine + L-Cysteine | cytosol | 3.4.11.2 | ISOP_RS11125 or ISOP_RS14655 or (ISOP_RS11655 and ISOP_RS01745 and ISOP_RS05395) | -
methionyl aminopeptidase | H2O + gly-glu-L <-> L-Glutamate + Glycine | cytosol | - | ISOP_RS11125 or ISOP_RS14655 or (ISOP_RS11655 and ISOP_RS01745 and ISOP_RS05395) | -
10-Formyltetrahydrofolate:L-glutamate ligase (ADP-forming) | ATP + L-Glutamate + 10-Formyltetrahydrofolate -> ADP + Phosphate + H+ + 10-Formyl-THF-L-glutamate | cytosol | 6.3.2.12, 6.3.2.17 | ISOP_RS12230 | -
methionyl aminopeptidase | H2O + ala-L-glu-L <-> L-Glutamate + L-Alanine | cytosol | - | ISOP_RS11125 or ISOP_RS14655 or (ISOP_RS11655 and ISOP_RS01745 and ISOP_RS05395) | -
4-Hydroxy-L-glutamate:2-oxoglutarate aminotransferase | 2-Oxoglutarate + 4-Hydroxy-L-glutamate <-> L-Glutamate + 4-Hydroxy-2-oxoglutarate | cytosol | 2.6.1.23 | ISOP_RS03140 and ISOP_RS05480 and ISOP_RS01635 and ISOP_RS01095 | -
gamma-glutamyltranspeptidase family protein | L-Glutamate + H+ + L-3-Cyanoalanine -> H2O + CO2 + gamma-Glutamyl-3-aminopropiononitrile | cytosol | 2.3.2.2 | ISOP_RS12165 and ISOP_RS01645 | -
methionyl aminopeptidase | H2O + ala-L-Thr-L <-> L-Alanine + L-Threonine | cytosol | - | ISOP_RS11125 or ISOP_RS14655 or (ISOP_RS11655 and ISOP_RS01745 and ISOP_RS05395) | -
aminopeptidase | H2O + Ala-Gln <-> L-Alanine + L-Glutamine | cytosol | 3.4.13.18 | ISOP_RS11125 or ISOP_RS14655 or (ISOP_RS11655 and ISOP_RS01745 and ISOP_RS05395) | -
aminopeptidase | H2O + ala-L-asp-L <-> L-Alanine + L-Aspartate | cytosol | 3.4.13.18 | ISOP_RS11125 or ISOP_RS14655 or (ISOP_RS11655 and ISOP_RS01745 and ISOP_RS05395) | -
aminopeptidase | H2O + Ala-His <-> L-Alanine + L-Histidine | cytosol | 3.4.13.18 | ISOP_RS11125 or ISOP_RS14655 or (ISOP_RS11655 and ISOP_RS01745 and ISOP_RS05395) | -
methionyl aminopeptidase | H2O + H+ + met-L-ala-L <-> L-Alanine + L-Methionine | cytosol | - | ISOP_RS11125 or ISOP_RS14655 or (ISOP_RS11655 and ISOP_RS01745 and ISOP_RS05395) | -
aminopeptidase | H2O + Gly-Met <-> Glycine + L-Methionine | cytosol | 3.4.13.18 | ISOP_RS11125 or ISOP_RS14655 or (ISOP_RS11655 and ISOP_RS01745 and ISOP_RS05395) | -
Gly-Leu aminopeptidase | H2O + Gly-Leu <-> Glycine + L-Leucine | cytosol | 3.4.11.2 | ISOP_RS11125 or ISOP_RS14655 or (ISOP_RS11655 and ISOP_RS01745 and ISOP_RS05395) | -
methionyl aminopeptidase | H2O + gly-asn-L <-> Glycine + L-Asparagine | cytosol | - | ISOP_RS11125 or ISOP_RS14655 or (ISOP_RS11655 and ISOP_RS01745 and ISOP_RS05395) | -
NAD kinase (dTTP) | NAD + TTP <-> NADP + H+ + dTDP | cytosol | 2.7.1.23 | ISOP_RS09595 | -
palmitoyl-lipoteichoic acid synthesis (n=24), linked, N-acetylglucosamine substituted | 24 UDP-N-acetylglucosamine + Palmitoyllipoteichoic acid (n=24), linked, unsubstituted <-> 24 UDP + Palmitoyllipoteichoic acid (n=24), linked, N-acetyl-D-glucosamine | cytosol | 2.7.8.- | ISOP_RS16225 and ISOP_RS16520 | -
methionyl aminopeptidase | H2O + gly-pro-L -> Glycine + L-Proline | cytosol | - | ISOP_RS11125 or ISOP_RS14655 or (ISOP_RS11655 and ISOP_RS01745 and ISOP_RS05395) | -
(S)-2-methylbutanoyl-CoA:oxygen 2,3-oxidoreductase | O2 + 2 2-Methylbutyryl-CoA -> 2 H2O + 2 Tiglyl-CoA | cytosol | 1.3.99.2 | ISOP_RS07740 and ISOP_RS19865 | -
FACOAL150(anteiso) | ATP + CoA + fa4 -> PPi + AMP + fa4coa | cytosol | 6.2.1.3 | ISOP_RS21935 and ISOP_RS05545 and ISOP_RS00995 | -
anteisopentadecanoyl-lipoteichoic acid synthesis (n=24), linked, N-acetylglucosamine substituted | 24 UDP-N-acetylglucosamine + Anteisopentadecanoyllipoteichoic acid (n=24), linked, unsubstituted <-> 24 UDP + Anteisopentadecanoyllipoteichoic acid (n=24), linked, N-acetyl-D-glucosamine | cytosol | 2.7.8.- | ISOP_RS16225 and ISOP_RS16520 | -
NCAIR synthetase and NCAIR mutase | ATP + H2CO3 + AIR -> ADP + Phosphate + H+ + 5'-Phosphoribosyl-4-carboxy-5-aminoimidazole | cytosol | - | ISOP_RS16780 and ISOP_RS16785 | -
14-methyl-trans-pentadec-2-enoyl-ACP:NAD+ oxidoreductase (A-specific) | NADH + H+ + 14-methyl-trans-pentadec-2-enoyl-ACP -> NAD + 14-methyl-pentadecanoyl-ACP | cytosol | 1.3.1.0 | ISOP_RS12735 | -
4-amino-5-hydroxymethyl-2-methylpyrimidine synthetase | H2O + AIR <-> 0.5 O2 + Phosphate + H+ + Glycolaldehyde + Toxopyrimidine | cytosol | - | ISOP_RS04670 | -
Acetyl-CoA:carbon-dioxide ligase (ADP-forming) | Acetyl-CoA + Carboxybiotin-carboxyl-carrier protein -> Malonyl-CoA + Holo-[carboxylase] | cytosol | 6.4.1.2 | ISOP_RS18785 and ISOP_RS08465 and ISOP_RS06305 | -
10-methyl-trans-undec-2-enoyl-ACP:NAD+ oxidoreductase (A-specific) | NADH + H+ + 10-methyl-trans-undec-2-enoyl-ACP -> NAD + 10-methyl-undecanoyl-ACP | cytosol | 1.3.1.0 | ISOP_RS12735 | -
10-methyl-undecanoyl-ACP:malonyl-[acyl-carrier-protein] C-acyltransferase (decarboxylating) | Malonyl-acyl-carrierprotein- + 10-methyl-undecanoyl-ACP -> CO2 + ACP + 12-methyl-3-oxo-tridecanoyl-ACP | cytosol | 2.3.1.0 | ISOP_RS02780 and ISOP_RS05990 and ISOP_RS06585 and ISOP_RS02775 and ISOP_RS10595 and ISOP_RS05025 and ISOP_RS01770 and ISOP_RS06580 | -
12-methyl-3-oxo-tridecanoyl-ACP:NADP+ oxidoreductase | NADPH + H+ + 12-methyl-3-oxo-tridecanoyl-ACP <-> NADP + 12-methyl-3-hydroxy-tridecanoyl-ACP | cytosol | 1.1.1.0 | ISOP_RS17930 and ISOP_RS07665 and ISOP_RS02400 and ISOP_RS15910 and ISOP_RS10925 and ISOP_RS10350 and ISOP_RS20725 | -
6-methyl-trans-hept-2-enoyl-ACP:NAD+ oxidoreductase (A-specific) | NADH + H+ + 6-methyl-trans-hept-2-enoyl-ACP -> NAD + 6-methyl-heptanoyl-ACP | cytosol | 1.3.1.0 | ISOP_RS12735 | -
6-methyl-heptanoyl-ACP:malonyl-[acyl-carrier-protein] C-acyltransferase (decarboxylating) | Malonyl-acyl-carrierprotein- + 6-methyl-heptanoyl-ACP -> CO2 + ACP + 8-methyl-3-oxo-nonanoyl-ACP | cytosol | 2.3.1.0 | ISOP_RS02780 and ISOP_RS05990 and ISOP_RS06585 and ISOP_RS05025 and ISOP_RS02775 and ISOP_RS10595 and ISOP_RS01770 and ISOP_RS06580 | -
8-methyl-3-oxo-nonanoyl-ACP:NADP+ oxidoreductase | NADPH + H+ + 8-methyl-3-oxo-nonanoyl-ACP <-> NADP + 8-methyl-3-hydroxy-nonanoyl-ACP | cytosol | 1.1.1.0 | ISOP_RS17930 and ISOP_RS07665 and ISOP_RS02400 and ISOP_RS15910 and ISOP_RS10925 and ISOP_RS10350 and ISOP_RS20725 | -
guanylate kinase (GMP:dATP) | H+ + dATP + GMP <-> GDP + dADP | cytosol | - | ISOP_RS10090 | -
RNA transcription | -> RNA transcription | cytosol | - | ISOP_RS15980 and ISOP_RS08210 and ISOP_RS18555 and ISOP_RS00550 and ISOP_RS12795 and ISOP_RS15220 and ISOP_RS16215 and ISOP_RS06750 and ISOP_RS16450 and ISOP_RS11320 and ISOP_RS09760 and ISOP_RS02300 and ISOP_RS00880 and ISOP_RS19070 | -
Ferrocytochrome-c:oxygen oxidoreductase | O2 + 4 H+ + 4 Cytochrome c2+ <-> 2 H2O + 4 Cytochrome c3+ | cytosol | 1.7.2.1, 1.9.3.1 | ISOP_RS04610 or ISOP_RS04615 or (ISOP_RS04135 and ISOP_RS03010 and ISOP_RS02110) or (ISOP_RS03005 and ISOP_RS02105) or ISOP_RS20495 | -
aldehyde dehydrogenase (aminoacetaldehyde, NAD) | H2O + NAD + Aminoacetaldehyde -> NADH + Glycine + 2 H+ | cytosol | - | ISOP_RS02245 and ISOP_RS06855 and ISOP_RS03600 | -
aminopeptidase | H2O + Ala-Leu -> L-Alanine + L-Leucine | cytosol | 3.4.13.18 | ISOP_RS11125 or ISOP_RS14655 or (ISOP_RS11655 and ISOP_RS01745 and ISOP_RS05395) | -
FACOAL170(anteiso) | ATP + CoA + fa12 -> PPi + AMP + fa12coa | cytosol | 6.2.1.3 | ISOP_RS21935 and ISOP_RS05545 and ISOP_RS00995 | -
Protein biosynthesis | -> Protein biosynthesis | cytosol | - | ISOP_RS11200 and ISOP_RS11235 and ISOP_RS11285 and ISOP_RS18205 and ISOP_RS13425 and ISOP_RS00600 and ISOP_RS00565 and ISOP_RS03605 and ISOP_RS15385 and ISOP_RS00265 and ISOP_RS14375 and ISOP_RS02540 and ISOP_RS06295 and ISOP_RS11295 and ISOP_RS16880 and ISOP_RS11205 and ISOP_RS11240 and ISOP_RS15365 and ISOP_RS03965 and ISOP_RS15615 and ISOP_RS11225 and ISOP_RS02535 and ISOP_RS03655 and ISOP_RS11250 and ISOP_RS00510 and ISOP_RS11190 and ISOP_RS07545 and ISOP_RS11430 and ISOP_RS11245 and ISOP_RS00570 and ISOP_RS01810 and ISOP_RS11310 and ISOP_RS11255 and ISOP_RS14450 and ISOP_RS00935 and ISOP_RS19730 and ISOP_RS15440 and ISOP_RS11220 and ISOP_RS12265 and ISOP_RS21885 and ISOP_RS15625 and ISOP_RS11305 and ISOP_RS16435 and ISOP_RS06300 and ISOP_RS15620 and ISOP_RS11325 and ISOP_RS16875 and ISOP_RS11230 and ISOP_RS11280 and ISOP_RS11275 and ISOP_RS15975 and ISOP_RS00560 and ISOP_RS09985 and ISOP_RS22050 and ISOP_RS11265 and ISOP_RS10535 and ISOP_RS04185 and ISOP_RS18585 and ISOP_RS11210 and ISOP_RS10070 and ISOP_RS09075 and ISOP_RS05440 and ISOP_RS02545 and ISOP_RS11315 and ISOP_RS11195 and ISOP_RS02510 and ISOP_RS11185 and ISOP_RS15985 and ISOP_RS14295 and ISOP_RS08495 and ISOP_RS12250 and ISOP_RS11260 | -
2-Acetolactate methylmutase | ALCTT <-> 2-Oxo-3-hydroxyisovalerate | cytosol | 5.4.99.3 | ISOP_RS01525 | -
3-Oxooctodecanoyl-ACP:malonyl-[acyl-carrier-protein] C-acyltransferase (decarboxylating) | hexadecanoyl-acp + Malonyl-acyl-carrierprotein- -> CO2 + ACP + 3-Oxooctodecanoyl-ACP | cytosol | 2.3.1.0 | ISOP_RS02780 and ISOP_RS05990 and ISOP_RS06585 and ISOP_RS05025 and ISOP_RS10595 and ISOP_RS02775 and ISOP_RS01770 and ISOP_RS06580 | -
3-Hydroxyoctodecanoyl-ACP:NADP+ oxidoreductase | NADPH + H+ + 3-Oxooctodecanoyl-ACP <-> NADP + 3-Hydroxyoctodecanoyl-ACP | cytosol | 1.1.1.0 | ISOP_RS17930 and ISOP_RS07665 and ISOP_RS02400 and ISOP_RS15910 and ISOP_RS10925 and ISOP_RS10350 and ISOP_RS20725 | -
isopentadecanoyl-lipoteichoic acid synthesis (n=24), linked, N-acetylglucosamine substituted | 24 UDP-N-acetylglucosamine + Isopentadecanoyllipoteichoic acid (n=24), linked, unsubstituted <-> 24 UDP + Isopentadecanoyllipoteichoic acid (n=24), linked, N-acetyl-D-glucosamine | cytosol | 2.7.8.- | ISOP_RS16225 and ISOP_RS16520 | -
rxn04132 | H2O + 5-Hydroxyisourate -> CO2 + H+ + (R)-Allantoin | cytosol | - | - | -
D-glucose aldose-ketose-isomerase | D-Glucose <-> D-Fructose | cytosol | 5.3.1.5 | ISOP_RS08050 | -
ATP:D-fructose 6-phosphotransferase | ATP + D-Fructose <-> ADP + H+ + D-fructose-6-phosphate | cytosol | 2.7.1.1, 2.7.1.4 | ISOP_RS21825 | -
D-mannose-6-phosphate aldose-ketose-isomerase | D-mannose-6-phosphate <-> D-fructose-6-phosphate | cytosol | 5.3.1.8 | ISOP_RS17435 | -
diphosphate:D-fructose-6-phosphate 1-phosphotransferase | PPi + D-fructose-6-phosphate <-> Phosphate + H+ + D-fructose-1,6-bisphosphate | cytosol | 2.7.1.90 | ISOP_RS05715 and ISOP_RS15840 | -
D-glucose-6-phosphate aldose-ketose-isomerase | D-glucose-6-phosphate <-> D-fructose-6-phosphate | cytosol | 5.3.1.9 | ISOP_RS13985 | -
sulphite reductase | 3 H2O + H2S + 3 Oxidizedferredoxin <-> 6 H+ + Sulfite + 3 Reducedferredoxin | cytosol | 1.8.7.1 | ISOP_RS05605 | -
isoheptadecanoyl-lipoteichoic acid synthesis (n=24), linked, N-acetylglucosamine substituted | 24 UDP-N-acetylglucosamine + Isoheptadecanoyllipoteichoic acid (n=24), linked, unsubstituted <-> 24 UDP + Isoheptadecanoyllipoteichoic acid (n=24), linked, N-acetyl-D-glucosamine | cytosol | 2.7.8.- | ISOP_RS16225 and ISOP_RS16520 | -
FACOAL140(ISO) | ATP + CoA + fa1 -> PPi + AMP + fa1coa | cytosol | 6.2.1.3 | ISOP_RS21935 and ISOP_RS05545 and ISOP_RS00995 | -
malonate carboxy-lyase (biotin-independent/biotin-dependent) | H+ + Malonate -> CO2 + Acetate | cytosol | 4.1.1.88, 4.1.1.89 | ISOP_RS00850 | -
4-methyl-trans-pent-2-enoyl-ACP:NAD+ oxidoreductase (A-specific) | NADH + H+ + 4-methyl-trans-pent-2-enoyl-ACP -> NAD + 4-methyl-pentanoyl-ACP | cytosol | 1.3.1.0 | ISOP_RS12735 | -
4-methyl-pentanoyl-ACP:malonyl-[acyl-carrier-protein] C-acyltransferase (decarboxylating) | Malonyl-acyl-carrierprotein- + 4-methyl-pentanoyl-ACP -> CO2 + ACP + 6-methyl-3-oxo-heptanoyl-ACP | cytosol | 2.3.1.0 | ISOP_RS02780 and ISOP_RS05990 and ISOP_RS06585 and ISOP_RS10595 and ISOP_RS02775 and ISOP_RS05025 and ISOP_RS01770 and ISOP_RS06580 | -
6-methyl-3-oxo-heptanoyl-ACP:NADP+ oxidoreductase | NADPH + H+ + 6-methyl-3-oxo-heptanoyl-ACP <-> NADP + 6-methyl-3-hydroxy-heptanoyl-ACP | cytosol | 1.1.1.0 | ISOP_RS17930 and ISOP_RS07665 and ISOP_RS02400 and ISOP_RS15910 and ISOP_RS10925 and ISOP_RS10350 and ISOP_RS20725 | -
12-methyl-trans-tridec-2-enoyl-ACP:NAD+ oxidoreductase (A-specific) | NADH + H+ + 12-methyl-trans-tridec-2-enoyl-ACP -> NAD + 12-methyl-tridecanoyl-ACP | cytosol | 1.3.1.0 | ISOP_RS12735 | -
12-methyl-tridecanoyl-ACP:malonyl-[acyl-carrier-protein] C-acyltransferase (decarboxylating) | Malonyl-acyl-carrierprotein- + 12-methyl-tridecanoyl-ACP -> CO2 + ACP + 14-methyl-3-oxo-pentadecanoyl-ACP | cytosol | 2.3.1.0 | ISOP_RS02780 and ISOP_RS05990 and ISOP_RS06585 and ISOP_RS05025 and ISOP_RS10595 and ISOP_RS02775 and ISOP_RS01770 and ISOP_RS06580 | -
14-methyl-3-oxo-pentadecanoyl-ACP:NADP+ oxidoreductase | NADPH + H+ + 14-methyl-3-oxo-pentadecanoyl-ACP <-> NADP + 14-methyl-3-hydroxy-pentadecanoyl-ACP | cytosol | 1.1.1.0 | ISOP_RS17930 and ISOP_RS07665 and ISOP_RS02400 and ISOP_RS15910 and ISOP_RS10925 and ISOP_RS10350 and ISOP_RS20725 | -
Glycerone phosphate phosphohydrolase (alkaline optimum) | H2O + Glycerone-phosphate -> Phosphate + Glycerone | cytosol | 3.1.3.1, 3.1.3.2 | ISOP_RS22120 and ISOP_RS03300 and ISOP_RS21045 and ISOP_RS05695 and ISOP_RS18095 and ISOP_RS17320 and ISOP_RS20245 | -
glycerol-3-phosphate: acyl-coa acyltransferase (16:0) | H+ + Glycerol-3-phosphate + Palmitoyl-CoA -> CoA + 1-hexadecanoyl-sn-glycerol 3-phosphate | cytosol | 2.3.1.15 | ISOP_RS02390 and ISOP_RS20460 | -
palmitoyl-1-acylglycerol-3-phosphate O-acyltransferase | Palmitoyl-CoA + 1-hexadecanoyl-sn-glycerol 3-phosphate -> CoA + 1,2-dihexadecanoyl-sn-glycerol 3-phosphate | cytosol | 2.3.1.51 | ISOP_RS03345 and ISOP_RS02550 | -
4a-hydroxytetrahydrobiopterin hydro-lyase | 4a-Hydroxytetrahydrobiopterin <-> H2O + Dihydrobiopterin | cytosol | 4.2.1.96 | ISOP_RS06025 | -
FACOAL170(ISO) | ATP + CoA + fa11 -> PPi + AMP + fa11coa | cytosol | 6.2.1.3 | ISOP_RS21935 and ISOP_RS05545 and ISOP_RS00995 | -
stearoyl-lipoteichoic acid synthesis (n=24), linked, N-acetylglucosamine substituted | 24 UDP-N-acetylglucosamine + Stearoyllipoteichoic acid (n=24), linked, unsubstituted <-> 24 UDP + Stearoyllipoteichoic acid (n=24), linked, N-acetyl-D-glucosamine | cytosol | 2.7.8.- | ISOP_RS16225 and ISOP_RS16520 | -
FACOAL150(ISO) | ATP + CoA + fa3 -> PPi + AMP + fa3coa | cytosol | 6.2.1.3 | ISOP_RS21935 and ISOP_RS05545 and ISOP_RS00995 | -
Dihydrolipoamide:NAD+ oxidoreductase | NAD + Dihydrolipoamide <-> NADH + H+ + Lipoamide | cytosol | 1.8.1.4 | ISOP_RS01670 or ISOP_RS00235 | -
isohexadecanoyl-lipoteichoic acid synthesis (n=24), linked, N-acetylglucosamine substituted | 24 UDP-N-acetylglucosamine + Isohexadecanoyllipoteichoic acid (n=24), linked, unsubstituted <-> 24 UDP + Isohexadecanoyllipoteichoic acid (n=24), linked, N-acetyl-D-glucosamine | cytosol | 2.7.8.- | ISOP_RS16225 and ISOP_RS16520 | -
Formylmethanofuran:(NAD) oxidoreductase | H2O + NAD + Formylmethanofuran -> NADH + CO2 + Methanofuran | cytosol | 1.2.99.5 | ISOP_RS01755 and ISOP_RS02815 | -
8-methyl-trans-non-2-enoyl-ACP:NAD+ oxidoreductase (A-specific) | NADH + H+ + 8-methyl-trans-non-2-enoyl-ACP -> NAD + 8-methyl-nonanoyl-ACP | cytosol | 1.3.1.0 | ISOP_RS12735 | -
8-methyl-nonanoyl-ACP:malonyl-[acyl-carrier-protein] C-acyltransferase (decarboxylating) | Malonyl-acyl-carrierprotein- + 8-methyl-nonanoyl-ACP -> CO2 + ACP + 10-methyl-3-oxo-undecanoyl-ACP | cytosol | 2.3.1.0 | ISOP_RS02780 and ISOP_RS05990 and ISOP_RS06585 and ISOP_RS10595 and ISOP_RS02775 and ISOP_RS05025 and ISOP_RS01770 and ISOP_RS06580 | -
10-methyl-3-oxo-undecanoyl-ACP:NADP+ oxidoreductase | NADPH + H+ + 10-methyl-3-oxo-undecanoyl-ACP <-> NADP + 10-methyl-3-hydroxy-undecanoyl-ACP | cytosol | 1.1.1.0 | ISOP_RS17930 and ISOP_RS07665 and ISOP_RS02400 and ISOP_RS15910 and ISOP_RS10925 and ISOP_RS10350 and ISOP_RS20725 | -
1,4-alpha-glucan-branching enzyme | Phosphate + Glycogen <-> Glucose-1-phosphate + glycogen(n-1) | cytosol | - | ISOP_RS19425 | -
rxn04133 | H2O + 5-Hydroxyisourate -> CO2 + H+ + Allantoin | cytosol | - | - | -
Nomega,Nomega'-dimethyl-L-arginine dimethylamidohydrolase | H2O + NG,NG-Dimethyl-L-arginine -> Citrulline + (CH3)2NH | cytosol | 3.5.3.18 | ISOP_RS16400 | -
myristoyl-lipoteichoic acid synthesis (n=24), linked, N-acetylglucosamine substituted | 24 UDP-N-acetylglucosamine + Myristoyllipoteichoic acid (n=24), linked, unsubstituted <-> 24 UDP + Myristoyllipoteichoic acid (n=24), linked, N-acetyl-D-glucosamine | cytosol | 2.7.8.- | ISOP_RS16225 and ISOP_RS16520 | -
protein-dithiol:NADP+ oxidoreductase | NADP + Protein dithiol <-> NADPH + H+ + Protein disulfide | cytosol | 1.8.1.8 | ISOP_RS00240 | -
trans-Octodec-2-enoyl-ACP:NAD+ oxidoreductase (A-specific) | NADH + H+ + trans-Octodec-2-enoyl-ACP -> NAD + Octodecanoyl-ACP | cytosol | 1.3.1.0 | ISOP_RS12735 | -
2-Methylpropanoyl-CoA:oxygen 2,3-oxidoreductase | O2 + 2 Isobutyryl-CoA -> 2 H2O + 2 Methacrylyl-CoA | cytosol | 1.3.99.2 | ISOP_RS07740 and ISOP_RS19865 | -
isotetradecanoyl-lipoteichoic acid synthesis (n=24), linked, N-acetylglucosamine substituted | 24 UDP-N-acetylglucosamine + Isotetradecanoyllipoteichoic acid (n=24), linked, unsubstituted <-> 24 UDP + Isotetradecanoyllipoteichoic acid (n=24), linked, N-acetyl-D-glucosamine | cytosol | 2.7.8.- | ISOP_RS16225 and ISOP_RS16520 | -
stearoyl-cardiolipin synthase | 2 Phosphatidylglycerol dioctadecanoyl -> Glycerol + Stearoylcardiolipin (B. subtilis) | cytosol | - | - | -
2-octaprenyl-6-methoxyphenol hydroxylase | O2 + 2-Octaprenyl-6-methoxyphenol -> H2O + 2-Octaprenyl-6-methoxy-1,4-benzoquinone | cytosol | - | - | -
menaquinone biosynthesis protein-related | 2-Oxoglutarate + H+ + Isochorismate -> CO2 + Pyruvate + SHCHC | cytosol | 2.5.1.64, 4.1.1.71, 4.1.3.- | - | -
2-Acetolactate pyruvate-lyase (carboxylating) | TPP + ALCTT <-> Pyruvate + 2-Hydroxyethyl-ThPP | cytosol | 2.2.1.6 | ISOP_RS01530 and ISOP_RS04950 and ISOP_RS13890 | -
(S)-2-Aceto-2-hydroxybutanoate pyruvate-lyase (carboxylating) | 2-Oxobutyrate + 2-Hydroxyethyl-ThPP <-> TPP + 2-Aceto-2-hydroxybutanoate | cytosol | 2.2.1.6 | ISOP_RS01530 and ISOP_RS04950 and ISOP_RS13890 | -
2-octaprenylphenol hydroxylase | O2 + 2 2-Octaprenylphenol -> 2 2-Octaprenyl-6-hydroxyphenol | cytosol | - | - | -
Methyltransferase | S-Adenosyl-L-methionine + Tetrahydropteroyltri-L-glutamate -> S-Adenosyl-homocysteine + H+ + 5-Methyltetrahydropteroyltri-L-glutamate | cytosol | 2.1.1.- | ISOP_RS01875 | -
peptide-methionine:thioredoxin-disulfide S-oxidoreductase | H2O + trdox + Peptide-L-methionine <-> trdrd + Peptide-L-methionine (R)-S-oxide | cytosol | 1.8.4.12 | ISOP_RS11440 | -
hydrogen peroxide reductase (thioredoxin) | H2O2 + trdrd -> 2 H2O + trdox | cytosol | 1.11.1.- | ISOP_RS02440 | -
Spermidine synthase | S-Adenosyl-L-methionine + Putrescine -> CO2 + 5-Methylthioadenosine + Spermidine | cytosol | - | - | -
S-Adenosyl-L-methionine hydrolase | H+ + 5-Methylthioadenosine + L-Homoserine -> H2O + S-Adenosyl-L-methionine | cytosol | 3.3.1.2 | - | -